Fatty acid biosynthesis (odd-chain) in Homo sapiens
Subsystem of ecModel (SysBioChalmers/EnzymeConstrained_humanModels), a genome-scale metabolic model of Homo sapiens. It holds 29 reactions and 1 gene.

- [ACP] [cytosol] + propanoyl-CoA [cytosol] + 6.6138e-11 prot_P49327 [extracellular] => CoA [cytosol] + propanoyl-[ACP] [cytosol]. (No1), encoded by FASN.
- H+ [cytosol] + malonyl-[ACP] [cytosol] + propanoyl-[ACP] [cytosol] + 6.6138e-11 prot_P49327 [extracellular] => [ACP] [cytosol] + 3-oxopentanoyl-[ACP] [cytosol] + CO2 [cytosol]. (No1), encoded by FASN.
- 3-oxopentanoyl-[ACP] [cytosol] + H+ [cytosol] + NADPH [cytosol] + 8.0585e-07 prot_P49327 [extracellular] => 3-hydroxypentanoyl-[ACP] [cytosol] + NADP+ [cytosol]. (No1), encoded by FASN.
- 3-hydroxypentanoyl-[ACP] [cytosol] + 6.6138e-11 prot_P49327 [extracellular] => (2E)-pentenoyl-[ACP] [cytosol] + H2O [cytosol]. (No1), encoded by FASN.
- (2E)-pentenoyl-[ACP] [cytosol] + H+ [cytosol] + NADPH [cytosol] + 8.0585e-07 prot_P49327 [extracellular] => NADP+ [cytosol] + pentanoyl-[ACP] [cytosol]. (No1), encoded by FASN.
- H+ [cytosol] + malonyl-[ACP] [cytosol] + pentanoyl-[ACP] [cytosol] + 6.6138e-11 prot_P49327 [extracellular] => [ACP] [cytosol] + 3-oxoheptanoyl-[ACP] [cytosol] + CO2 [cytosol]. (No1), encoded by FASN.
- 3-oxoheptanoyl-[ACP] [cytosol] + H+ [cytosol] + NADPH [cytosol] + 8.0585e-07 prot_P49327 [extracellular] => 3-hydroxyheptanoyl-[ACP] [cytosol] + NADP+ [cytosol]. (No1), encoded by FASN.
- 3-hydroxyheptanoyl-[ACP] [cytosol] + 6.6138e-11 prot_P49327 [extracellular] => (2E)-heptenoyl-[ACP] [cytosol] + H2O [cytosol]. (No1), encoded by FASN.
- (2E)-heptenoyl-[ACP] [cytosol] + H+ [cytosol] + NADPH [cytosol] + 8.0585e-07 prot_P49327 [extracellular] => heptanoyl-[ACP] [cytosol] + NADP+ [cytosol]. (No1), encoded by FASN.
- H+ [cytosol] + heptanoyl-[ACP] [cytosol] + malonyl-[ACP] [cytosol] + 6.6138e-11 prot_P49327 [extracellular] => [ACP] [cytosol] + 3-oxononanoyl-[ACP] [cytosol] + CO2 [cytosol]. (No1), encoded by FASN.
- 3-oxononanoyl-[ACP] [cytosol] + H+ [cytosol] + NADPH [cytosol] + 8.0585e-07 prot_P49327 [extracellular] => 3-hydroxynonanoyl-[ACP] [cytosol] + NADP+ [cytosol]. (No1), encoded by FASN.
- 3-hydroxynonanoyl-[ACP] [cytosol] + 6.6138e-11 prot_P49327 [extracellular] => (2E)-nonenoyl-[ACP] [cytosol] + H2O [cytosol]. (No1), encoded by FASN.
- (2E)-nonenoyl-[ACP] [cytosol] + H+ [cytosol] + NADPH [cytosol] + 8.0585e-07 prot_P49327 [extracellular] => NADP+ [cytosol] + nonanoyl-[ACP] [cytosol]. (No1), encoded by FASN.
- H+ [cytosol] + malonyl-[ACP] [cytosol] + nonanoyl-[ACP] [cytosol] + 6.6138e-11 prot_P49327 [extracellular] => [ACP] [cytosol] + 3-oxoundecanoyl-[ACP] [cytosol] + CO2 [cytosol]. (No1), encoded by FASN.
- 3-oxoundecanoyl-[ACP] [cytosol] + H+ [cytosol] + NADPH [cytosol] + 8.0585e-07 prot_P49327 [extracellular] => 3-hydroxyundecanoyl-[ACP] [cytosol] + NADP+ [cytosol]. (No1), encoded by FASN.
- 3-hydroxyundecanoyl-[ACP] [cytosol] + 6.6138e-11 prot_P49327 [extracellular] => (2E)-undecenoyl-[ACP] [cytosol] + H2O [cytosol]. (No1), encoded by FASN.
- (2E)-undecenoyl-[ACP] [cytosol] + H+ [cytosol] + NADPH [cytosol] + 8.0585e-07 prot_P49327 [extracellular] => NADP+ [cytosol] + undecanoyl-[ACP] [cytosol]. (No1), encoded by FASN.
- H+ [cytosol] + malonyl-[ACP] [cytosol] + undecanoyl-[ACP] [cytosol] + 6.6138e-11 prot_P49327 [extracellular] => [ACP] [cytosol] + 3-oxotridecanoyl-[ACP] [cytosol] + CO2 [cytosol]. (No1), encoded by FASN.
- 3-oxotridecanoyl-[ACP] [cytosol] + H+ [cytosol] + NADPH [cytosol] + 8.0585e-07 prot_P49327 [extracellular] => 3-hydroxytridecanoyl-[ACP] [cytosol] + NADP+ [cytosol]. (No1), encoded by FASN.
- 3-hydroxytridecanoyl-[ACP] [cytosol] + 6.6138e-11 prot_P49327 [extracellular] => (2E)-tridecenoyl-[ACP] [cytosol] + H2O [cytosol]. (No1), encoded by FASN.
- (2E)-tridecenoyl-[ACP] [cytosol] + H+ [cytosol] + NADPH [cytosol] + 8.0585e-07 prot_P49327 [extracellular] => NADP+ [cytosol] + tridecanoyl-[ACP] [cytosol]. (No1), encoded by FASN.
- H+ [cytosol] + malonyl-[ACP] [cytosol] + tridecanoyl-[ACP] [cytosol] + 6.6138e-11 prot_P49327 [extracellular] => [ACP] [cytosol] + 3-oxopentadecanoyl-[ACP] [cytosol] + CO2 [cytosol]. (No1), encoded by FASN.
- 3-oxopentadecanoyl-[ACP] [cytosol] + H+ [cytosol] + NADPH [cytosol] + 8.0585e-07 prot_P49327 [extracellular] => 3-hydroxypentadecanoyl-[ACP] [cytosol] + NADP+ [cytosol]. (No1), encoded by FASN.
- 3-hydroxypentadecanoyl-[ACP] [cytosol] + 6.6138e-11 prot_P49327 [extracellular] => (2E)-pentadecenoyl-[ACP] [cytosol] + H2O [cytosol]. (No1), encoded by FASN.
- (2E)-pentadecenoyl-[ACP] [cytosol] + H+ [cytosol] + NADPH [cytosol] + 8.0585e-07 prot_P49327 [extracellular] => NADP+ [cytosol] + pentadecanoyl-[ACP] [cytosol]. (No1), encoded by FASN.
- H+ [cytosol] + malonyl-[ACP] [cytosol] + pentadecanoyl-[ACP] [cytosol] + 6.6138e-11 prot_P49327 [extracellular] => [ACP] [cytosol] + 3-oxoheptadecanoyl-[ACP] [cytosol] + CO2 [cytosol]. (No1), encoded by FASN.
- 3-oxoheptadecanoyl-[ACP] [cytosol] + H+ [cytosol] + NADPH [cytosol] + 8.0585e-07 prot_P49327 [extracellular] => 3-hydroxyheptadecanoyl-[ACP] [cytosol] + NADP+ [cytosol]. (No1), encoded by FASN.
- 3-hydroxyheptadecanoyl-[ACP] [cytosol] + 6.6138e-11 prot_P49327 [extracellular] => (2E)-heptadecenoyl-[ACP] [cytosol] + H2O [cytosol]. (No1), encoded by FASN.
- (2E)-heptadecenoyl-[ACP] [cytosol] + H+ [cytosol] + NADPH [cytosol] + 8.0585e-07 prot_P49327 [extracellular] => heptadecanoyl-[ACP] [cytosol] + NADP+ [cytosol]. (No1), encoded by FASN.